# Cysteine and methionine metabolism - Cupriavidus sp. ISTL7
KEGG pathway cupr00270
Organism: Cupriavidus sp. ISTL7 (Prokaryotes > Bacteria > Betaproteobacteria > Cupriavidus)
The steps and any description are KEGG's general ones. This genome's genes are matched to them by orthology.
Only part of this genome's gene assignments is listed here.
Class: Metabolism > Amino acid metabolism

Reactions
  5'-Methylthioadenosine => S-Methyl-5-thio-D-ribose 1-phosphate. 5'-Methylthioadenosine + Orthophosphate <=> Adenine + S-Methyl-5-thio-D-ribose 1-phosphate (R01402, EC 2.4.2.28). Catalysed by purine-nucleoside/S-methyl-5'-thioadenosine phosphorylase / adenosine deaminase: pgeF (IC580_08220).
  4-Phospho-L-aspartate => L-Aspartate 4-semialdehyde. L-Aspartate 4-semialdehyde + Orthophosphate + NADP+ <=> 4-Phospho-L-aspartate + NADPH + H+ (R02291, EC 1.2.1.11). Catalysed by aspartate-semialdehyde dehydrogenase: asd (IC580_09920).
  L-Homoserine <=> O-Succinyl-L-homoserine. Succinyl-CoA + L-Homoserine <=> CoA + O-Succinyl-L-homoserine (R01777, EC 2.3.1.46). Catalysed by homoserine O-acetyltransferase/O-succinyltransferase: IC580_00695, IC580_04210.
  L-Cystathionine => L-Homocysteine. L-Cystathionine + H2O <=> L-Homocysteine + Ammonia + Pyruvate (R01286, EC 4.4.1.13). Catalysed by cysteine-S-conjugate beta-lyase: metC (IC580_07585).
  L-Homocysteine => L-Methionine. 5-Methyltetrahydropteroyltri-L-glutamate + L-Homocysteine <=> Tetrahydropteroyltri-L-glutamate + L-Methionine (R04405, EC 2.1.1.14). Catalysed by 5-methyltetrahydropteroyltriglutamate--homocysteine methyltransferase: metE (IC580_20970).
  L-Serine <=> O-Acetyl-L-serine. L-Serine + Acetyl-CoA <=> O-Acetyl-L-serine + CoA (R00586, EC 2.3.1.30). Catalysed by serine O-acetyltransferase: cysE (IC580_05200).
  L-Homoserine => O-Acetyl-L-homoserine. Acetyl-CoA + L-Homoserine <=> CoA + O-Acetyl-L-homoserine (R01776, EC 2.3.1.31). Catalysed by homoserine O-acetyltransferase/O-succinyltransferase: IC580_00695, IC580_04210.
  (S)-2-Aminobutanoate => gamma-L-Glutamyl-L-2-aminobutyrate. ATP + L-Glutamate + (S)-2-Aminobutanoate <=> ADP + Orthophosphate + gamma-L-Glutamyl-L-2-aminobutyrate (R10993, EC 6.3.2.2). Catalysed by glutamate---cysteine ligase: gshA (IC580_01355).
  O-Succinyl-L-homoserine => L-Homocysteine. O-Succinyl-L-homoserine + Hydrogen sulfide <=> L-Homocysteine + Succinate (R01288, EC 2.5.1.-). Catalysed by O-succinylhomoserine sulfhydrylase: IC580_09860.
  L-Cysteine <=> Pyruvate. L-Cysteine + H2O <=> Hydrogen sulfide + Pyruvate + Ammonia (R00782, EC 4.4.1.13). Catalysed by cysteine-S-conjugate beta-lyase: metC.
  L-Cystine => Thiocysteine. L-Cystine + H2O <=> Pyruvate + Ammonia + Thiocysteine (R02408, EC 4.4.1.13). Catalysed by cysteine-S-conjugate beta-lyase: metC.
  L-Serine => Dehydroalanine. L-Serine <=> Dehydroalanine + H2O (R00590, EC 4.3.1.17). Catalysed by L-serine dehydratase: IC580_14310.
  O-Phospho-L-serine <=> 3-Phosphonooxypyruvate. O-Phospho-L-serine + 2-Oxoglutarate <=> 3-Phosphonooxypyruvate + L-Glutamate (R04173, EC 2.6.1.52). Catalysed by phosphoserine aminotransferase: serC (IC580_03585).
  3-Phosphonooxypyruvate <=> 3-Phospho-D-glycerate. 3-Phospho-D-glycerate + NAD+ <=> 3-Phosphonooxypyruvate + NADH + H+ (R01513, EC 1.1.1.95). Catalysed by D-3-phosphoglycerate dehydrogenase / 2-oxoglutarate reductase: serA (IC580_17865).
  O-Acetyl-L-serine => S-Sulfo-L-cysteine. O-Acetyl-L-serine + Thiosulfate <=> S-Sulfo-L-cysteine + Acetate (R03132, EC 2.5.1.144). Catalysed by S-sulfo-L-cysteine synthase (O-acetyl-L-serine-dependent): cysM (IC580_03665).
  (2R)-3-Sulfolactate <=> 3-Sulfopyruvate. (2R)-3-Sulfolactate + NAD+ <=> 3-Sulfopyruvate + NADH + H+ (R07136, EC 1.1.1.37). Catalysed by malate dehydrogenase: IC580_09980.
  (2R)-3-Sulfolactate <=> 3-Sulfopyruvate. (2R)-3-Sulfolactate + NADP+ <=> 3-Sulfopyruvate + NADPH + H+ (R07137, EC 1.1.1.338). Catalysed by (2R)-3-sulfolactate dehydrogenase (NADP+): IC580_01025.
